KBase model GCF_000021045.1: Propanoate metabolism
Organism: Azotobacter vinelandii DJ
10 reactions and 16 genes.
The model file names no subsystems; reactions are grouped by the subsystem or pathway that their identifiers have in BiGG, VMH, KEGG or MetaCyc, so a group may be only a fragment of its pathway.

1. 2-Methyl-3-oxopropanoate:NAD+ oxidoreductase (CoA-propanoylating) (rxn00671_c0), EC 1.2.1.27
   NAD + CoA + 3-Oxo-2-methylpropanoate ⇌ NADH + CO2 + Propionyl-CoA  (cytosol)
   Genes: AVIN_RS22890 and AVIN_RS04865 and AVIN_RS06320

2. propanoyl-CoA:oxaloacetate C-propanoyltransferase (thioester-hydrolysing, 1-carboxyethyl-forming) (rxn00679_c0), EC 2.3.3.5, 4.1.3.31
   H2O + Oxaloacetate + Propionyl-CoA → CoA + H+ + 2-Methylcitrate  (cytosol)
   Genes: AVIN_RS10600

3. 2-Hydroxybutane-1,2,3-tricarboxylate hydro-lyase (rxn03060_c0), EC 4.2.1.79
   2-Methylcitrate ⇌ H2O + cis-2-Methylaconitate  (cytosol)
   Genes: AVIN_RS10605

4. (2S,3R)-3-Hydroxybutane-1,2,3-tricarboxylate hydro-lyase (rxn03061_c0), EC 4.2.1.99
   Methylisocitrate ⇌ H2O + cis-2-Methylaconitate  (cytosol)
   Genes: AVIN_RS10715

5. propanoyl-CoA:phosphate propanoyltransferase (rxn00670_c0), EC 2.3.1.-, 2.3.1.222, 2.3.1.8
   Phosphate + Propionyl-CoA ⇌ CoA + Propionyl phosphate  (cytosol)
   Genes: AVIN_RS15715 and AVIN_RS20065 and AVIN_RS18725

6. ATP:propanoate phosphotransferase (rxn00985_c0), EC 2.7.2.1, 2.7.2.15
   ATP + Propionate ⇌ ADP + Propionyl phosphate  (cytosol)
   Genes: AVIN_RS20070 and AVIN_RS18720 and AVIN_RS15720

7. Propanoate:CoA ligase (ADP-forming) (rxn00669_c0), EC 6.2.1.13
   ATP + CoA + Propionate ⇌ ADP + Phosphate + Propionyl-CoA  (cytosol)
   Genes: AVIN_RS19485 and AVIN_RS15710 and AVIN_RS04835

8. (2S,3R)-3-hydroxybutane-1,2,3-tricarboxylate pyruvate-lyase (succinate-forming) (rxn00289_c0), EC 4.1.3.30
   Methylisocitrate ⇌ Pyruvate + Succinate  (cytosol)
   Genes: AVIN_RS10595

9. ATP:propanoate adenylyltransferase (rxn00986_c0), EC 6.2.1.1, 6.2.1.17
   PPi + Propionyladenylate → ATP + Propionate  (cytosol)
   Genes: AVIN_RS19485 and AVIN_RS15710

10. Propionyladenylate:CoA propionyltransferase (rxn00675_c0), EC 6.2.1.1, 6.2.1.17
   CoA + Propionyladenylate → AMP + H+ + Propionyl-CoA  (cytosol)
   Genes: AVIN_RS19485 and AVIN_RS15710